One subsystem of 158879.11 (emmamglass/PATHGENN), a genome-scale metabolic model of Staphylococcus aureus subsp. aureus N315: 9 reactions and 16 genes.
The model file names no subsystems; reactions are grouped by the subsystem or pathway that their identifiers have in BiGG, VMH, KEGG or MetaCyc, so a group may be only a fragment of its pathway.
Identifiers like sau:SA1963 are KEGG genes, often of other species, which seem to stand in for this genome's matching genes.

reaction | equation | compartment | EC | gene rule | PMID
D-Mannitol-1-Phosphate:Nad+ 5-Oxidoreductase | D-mannitol-1-phosphate + NAD ⇌ 6-O-phosphonato-beta-D-fructofuranose + NADH + H+ | cytosol | 1.1.1.140 | sau:SA1963 | -
D-mannose-6-phosphate aldose-ketose-isomerase | D-mannose-6-phosphate ⇌ 6-O-phosphonato-beta-D-fructofuranose | cytosol | 5.3.1.8 | sau:SA2435 or sau:SA1945 | -
ATP:D-fructose 6-phosphotransferase | ATP + D-Fructose ⇌ ADP + H+ + 6-O-phosphonato-beta-D-fructofuranose | cytosol | 2.7.1.1, 2.7.1.4 | sau:SA1845 | -
D-Glucitol:NAD+ 2-oxidoreductase | Sorbitol + NAD ⇌ D-Fructose + NADH + H+ | cytosol | 1.1.1.124, 1.1.1.138, 1.1.1.14 | sau:SA0240 or sau:SA0239 | -
Protein-N(pai)-phosphohistidine:sugar N(pai)-phosphotransferase | D-Fructose + Protein N-pros-phosphohistidine ⇌ D-fructose-1-phosphate + Protein histidine | cytosol | 2.7.1.69 | sau:SA2434 or sau:SA0655 | -
D-Fructose 1-phosphate D-glyceraldehyde-3-phosphate-lyase | D-fructose-1-phosphate ⇌ Glycerone-phosphate + D-Glyceraldehyde | cytosol | 4.1.2.13 | sau:SA1927 or sau:SA2399 | -
Fructose-1-Phosphate Kinase | ATP + D-fructose-1-phosphate ⇌ ADP + H+ + D-fructose-1,6-bisphosphate | cytosol | 2.7.1.56 | sau:SA0654 | -
Protein-N(pai)-phosphohistidine:sugar N(pai)-phosphotransferase | D-Mannitol + Protein N-pros-phosphohistidine ⇌ 1-O-phosphonato-D-mannitol + Protein histidine | cytosol | 2.7.1.69 | sau:SA1962 or dat:HRM2_08670 or sau:SA1960 | -
D-Allose-6-Phosphate Aldose-Ketose-Isomerase | D-Allose 6-phosphate ⇌ Allulose 6-phosphate | cytosol | 5.3.1.- | pcay:FRD00_24375 or tmt:Tmath_0186 | -

Genes: sau:SA1963, sau:SA0240, sau:SA0239, sau:SA2434, sau:SA0655, sau:SA2435, sau:SA1945, sau:SA1927, sau:SA2399, pcay:FRD00_24375, tmt:Tmath_0186, sau:SA1962, dat:HRM2_08670, sau:SA1960, sau:SA1845, sau:SA0654

Subsystem: Fructose and mannose metabolism